GCF_964252455.1 (pascalaldo/bigg_models_data): Tyrosine, Tryptophan, and Phenylalanine Metabolism
Organism: an organism or community that the file does not name
17 reactions and 22 genes.
The model file names no subsystems; reactions are grouped by the subsystem or pathway that their identifiers have in BiGG, VMH, KEGG or MetaCyc, so a group may be only a fragment of its pathway.

1. Anthranilate synthase, EC 4.1.3.27
   Chorismate + L-Glutamine → Anthranilate + L-Glutamate + H+ + Pyruvate  (cytosol)
   Genes: CLOINNGCF_964252455_05475 or (CLOINNGCF_964252455_05470 and CLOINNGCF_964252455_05475)
   Rhea 21732, 21733; KEGG R00986; MetaNetX MNXR95843

2. Anthranilate phosphoribosyltransferase, EC 2.4.2.18
   Anthranilate + 5-Phospho-alpha-D-ribose 1-diphosphate → Diphosphate + N-(5-Phospho-D-ribosyl)anthranilate  (cytosol)
   Genes: CLOINNGCF_964252455_05475 or CLOINNGCF_964252455_05480
   Rhea 11768, 11769; KEGG R01073; MetaNetX MNXR95842

3. Phosphoribosylanthranilate isomerase (irreversible), EC 5.3.1.24
   N-(5-Phospho-D-ribosyl)anthranilate → 1-(2-Carboxyphenylamino)-1-deoxy-D-ribulose 5-phosphate  (cytosol)
   Genes: CLOINNGCF_964252455_05490
   Rhea 21540, 21541; KEGG R03509; MetaNetX MNXR103156

4. Indole-3-glycerol-phosphate synthase, EC 4.1.1.48
   1-(2-Carboxyphenylamino)-1-deoxy-D-ribulose 5-phosphate + H+ → C'-(3-Indolyl)-glycerol 3-phosphate + CO2 + H2O  (cytosol)
   Genes: CLOINNGCF_964252455_05485
   Rhea 23476, 23477; KEGG R03508; MetaNetX MNXR100814

5. Tryptophan synthase (indoleglycerol phosphate), EC 4.2.1.20
   C'-(3-Indolyl)-glycerol 3-phosphate + L-Serine → Glyceraldehyde 3-phosphate + H2O + L-Tryptophan  (cytosol)
   Genes: CLOINNGCF_964252455_05495 or (CLOINNGCF_964252455_05495 and CLOINNGCF_964252455_05500)
   Rhea 10532, 10533; KEGG R02722; MetaNetX MNXR104343

6. Tryptophan synthase (indoleglycerol phosphate), EC 4.1.2.8, 4.2.1.20
   C'-(3-Indolyl)-glycerol 3-phosphate → Glyceraldehyde 3-phosphate + Indole  (cytosol)
   Genes: CLOINNGCF_964252455_05495 or CLOINNGCF_964252455_05500
   Rhea 14081, 14082; KEGG R02340; MetaNetX MNXR99889

7. Tryptophan synthase (indole), EC 4.2.1.122, 4.2.1.20
   Indole + L-Serine → H2O + L-Tryptophan  (cytosol)
   Genes: CLOINNGCF_964252455_05495
   Rhea 26434, 26435; KEGG R00674; MetaNetX MNXR104946

8. Phenylalanine transaminase, EC 2.6.1.1, 2.6.1.5, 2.6.1.57, 2.6.1.9
   2-Oxoglutarate + L-Phenylalanine ⇌ L-Glutamate + Phenylpyruvate  (cytosol)
   Genes: CLOINNGCF_964252455_00240 or CLOINNGCF_964252455_06390 or CLOINNGCF_964252455_17140 or CLOINNGCF_964252455_17150
   Rhea 25152, 25153; KEGG R00694; MetaNetX MNXR126234

9. Tyrosine transaminase, EC 2.6.1.1, 2.6.1.5, 2.6.1.57, 2.6.1.9
   2-Oxoglutarate + L-Tyrosine ⇌ 3-(4-Hydroxyphenyl)pyruvate + L-Glutamate  (cytosol)
   Genes: CLOINNGCF_964252455_00240 or CLOINNGCF_964252455_06390 or CLOINNGCF_964252455_17140 or CLOINNGCF_964252455_17150
   Rhea 15093, 15094; KEGG R00734; MetaNetX MNXR105000

10. Chorismate mutase, EC 5.4.99.5
   Chorismate → Prephenate  (cytosol)
   Genes: CLOINNGCF_964252455_01300 or CLOINNGCF_964252455_03305 or CLOINNGCF_964252455_15640
   Rhea 13897, 13898; KEGG R01715; MetaNetX MNXR96708

11. Prephenate dehydrogenase, EC 1.3.1.12
   Nicotinamide adenine dinucleotide + Prephenate → 3-(4-Hydroxyphenyl)pyruvate + CO2 + Nicotinamide adenine dinucleotide - reduced  (cytosol)
   Genes: CLOINNGCF_964252455_03330
   Rhea 13869, 13870; KEGG R01728; MetaNetX MNXR103121

12. Prephenate dehydratase, EC 4.2.1.51, 4.2.1.91
   H+ + Prephenate → CO2 + H2O + Phenylpyruvate  (cytosol)
   Genes: CLOINNGCF_964252455_03305
   Rhea 21648, 21649; KEGG R01373; MetaNetX MNXR126086

13. 3-deoxy-D-arabino-heptulosonate 7-phosphate synthetase, EC 2.5.1.54
   D-Erythrose 4-phosphate + H2O + Phosphoenolpyruvate → 2-Dehydro-3-deoxy-D-arabino-heptonate 7-phosphate + Phosphate  (cytosol)
   Genes: CLOINNGCF_964252455_01300
   Rhea 14717, 14718; KEGG R01826; MetaNetX MNXR97218

14. 3-dehydroquinate synthase, EC 4.2.3.4
   2-Dehydro-3-deoxy-D-arabino-heptonate 7-phosphate → 3-Dehydroquinate + Phosphate  (cytosol)
   Genes: CLOINNGCF_964252455_03310
   Rhea 21968, 21969; KEGG R03083; MetaNetX MNXR97447

15. 3-dehydroquinate dehydratase, irreversible, EC 4.2.1.10
   3-Dehydroquinate → 3-Dehydroshikimate + H2O  (cytosol)
   Genes: CLOINNGCF_964252455_01345 or CLOINNGCF_964252455_12730 or CLOINNGCF_964252455_19955
   Rhea 21096, 21097; KEGG R03084; MetaNetX MNXR97449

16. Shikimate dehydrogenase, EC 1.1.1.25, 1.1.1.282
   3-Dehydroshikimate + H+ + Nicotinamide adenine dinucleotide phosphate - reduced ⇌ Nicotinamide adenine dinucleotide phosphate + Shikimate  (cytosol)
   Genes: CLOINNGCF_964252455_01305 or CLOINNGCF_964252455_01320
   Rhea 17737, 17738; KEGG R02413; MetaNetX MNXR104378

17. 3-phosphoshikimate 1-carboxyvinyltransferase, EC 2.5.1.19
   Phosphoenolpyruvate + Shikimate 5-phosphate ⇌ 5-O-(1-Carboxyvinyl)-3-phosphoshikimate + Phosphate  (cytosol)
   Genes: CLOINNGCF_964252455_03325
   Rhea 21256, 21257; KEGG R03460; MetaNetX MNXR103226

Genes: CLOINNGCF_964252455_05475, CLOINNGCF_964252455_05480, CLOINNGCF_964252455_05470, CLOINNGCF_964252455_01300, CLOINNGCF_964252455_03305, CLOINNGCF_964252455_15640, CLOINNGCF_964252455_03310, CLOINNGCF_964252455_01345, CLOINNGCF_964252455_12730, CLOINNGCF_964252455_19955, CLOINNGCF_964252455_05485, CLOINNGCF_964252455_00240, CLOINNGCF_964252455_06390, CLOINNGCF_964252455_17140, CLOINNGCF_964252455_17150, CLOINNGCF_964252455_03330, CLOINNGCF_964252455_05490, CLOINNGCF_964252455_03325, CLOINNGCF_964252455_01305, CLOINNGCF_964252455_01320, CLOINNGCF_964252455_05495, CLOINNGCF_964252455_05500